Polyprenyl Metabolism in Rhizobium leguminosarum OV483
Subsystem of EMBL GEMs Rhizobium leguminosarum OV483, a genome-scale metabolic model of Rhizobium leguminosarum OV483. It holds 3 reactions and 2 genes.
The model file names no subsystems; reactions are grouped by the subsystem or pathway that their identifiers have in BiGG, VMH, KEGG or MetaCyc, so a group may be only a fragment of its pathway.

- Farnesyl diphosphate + 7 Isopentenyl diphosphate => 7 Diphosphate + All trans Decaprenyl diphosphate in the cytosol. Decaprenyl synthase (EC 2.5.1.91), encoded by WP_037061765.1.
- Isopentenyl diphosphate + All trans Decaprenyl diphosphate => Diphosphate + Undecaprenyl diphosphate in the cytosol. Undecaprenyl-diphosphate synthase, encoded by WP_037061765.1.
- 2-C-methyl-D-erythritol 2,4-cyclodiphosphate + H+ => 1-hydroxy-2-methyl-2-(E)-butenyl 4-diphosphate + H2O in the cytosol. 2C-methyl-D-erythritol 2,4 cyclodiphosphate dehydratase, encoded by WP_037058980.1.